De Novo Triacylglycerol Biosynthesis TG(24:0/24:0/20:1(11Z)) (SMP0020203, PW021078)

Organism: Homo sapiens
Category: Metabolic

Steps
1. NADH + Dihydroxyacetone phosphate + Hydrogen Ion => NAD + Glycerol 3-phosphate; catalysed by Glycerol-3-phosphate dehydrogenase [NAD(+)], cytoplasmic (GPD1)
2. Tetracosanoyl-CoA + Glycerol 3-phosphate => Coenzyme A + LPA(24:0/0:0); catalysed by Glycerol-3-phosphate acyltransferase 1, mitochondrial (GPAM)
3. Tetracosanoyl-CoA + LPA(24:0/0:0) => Coenzyme A + PA(24:0/24:0); catalysed by 1-acyl-sn-glycerol-3-phosphate acyltransferase alpha (AGPAT1)
4. Water + PA(24:0/24:0) => DG(24:0/24:0/0:0) + Phosphate; catalysed by Phosphatidate phosphatase LPIN1 (LPIN1)
5. Gondoyl-CoA + DG(24:0/24:0/0:0) => Coenzyme A + TG(24:0/24:0/20:1(11Z)); catalysed by Diacylglycerol O-acyltransferase 1 (DGAT1)

Linked pathways
Glycolysis via Dihydroxyacetone phosphate

Proteins
Glycerol-3-phosphate acyltransferase 1, mitochondrial (GPAM, Q9HCL2); Glycerol-3-phosphate dehydrogenase [NAD(+)], cytoplasmic (GPD1, P21695); 1-acyl-sn-glycerol-3-phosphate acyltransferase alpha (AGPAT1, Q99943); Diacylglycerol O-acyltransferase 1 (DGAT1, O75907); Phosphatidate phosphatase LPIN1 (LPIN1, Q14693)

Metabolites
Coenzyme A; DG(24:0/24:0/0:0); Dihydroxyacetone phosphate; Glycerol 3-phosphate; Gondoyl-CoA; Hydrogen Ion; LPA(24:0/0:0); NAD; NADH; PA(24:0/24:0); Phosphate; TG(24:0/24:0/20:1(11Z)); Tetracosanoyl-CoA; Water

Description
A triglyceride (TG, triacylglycerol, TAG, or triacylglyceride) is an ester derived from glycerol and three fatty acids. Triglycerides are the main constituents of body fat in humans and other animals, as well as vegetable fat. They are also present in the blood to enable the bidirectional transference of adipose fat and blood glucose from the liver, and are a major component of human skin oils. (Wikipedia) De novo biosynthesis of triglycerides is also known as the phosphatidic acid pathway, and it is mainly associated with the liver and adipose tissue. All membrane-localized enzymes are coloured dark green in the image. First, dihydroxyacetone phosphate (or glycerone phosphate) from glycolysis is used by the cytosolic enzyme glycerol-3-phosphate dehydrogenase [NAD(+)] to synthesize sn-glycerol 3-phosphate. Second, the mitochondrial outer membrane enzyme glycerol-3-phosphate acyltransferase esterifies an acyl-group to the sn-1 position of sn-glycerol 3-phosphate to form 1-acyl-sn-glycerol 3-phosphate (lysophosphatidic acid or LPA). The next three steps are localized to the endoplasmic reticulum membrane. The enzyme 1-acyl-sn-glycerol-3-phosphate acyltransferase converts LPA into phosphatidic acid (1,2-diacyl-sn-glycerol 3-phosphate) by esterifying an acyl-group to the sn-2 position of the glycerol backbone. Next, magnesium-dependent phosphatidate phosphatase catalyzes the conversion of phosphatidic acid into diacylglycerol. Last, the enzyme diacylglycerol O-acyltransferase synthesizes triacylglycerol from diacylglycerol and a fatty acyl-CoA.

References
PMID 18238778, PMID 21873652, PMID 16214399, PMID 8944226, PMID 24549054, PMID 7772607, PMID 14702039, PMID 17974005